Andres (Talon-Jost/SynCom): phenylpropanoid biosynthesis
Organism: an organism or community that the file does not name
11 reactions and 4 genes.

1. S-Adenosyl-L-methionine:caffeoyl-CoA 3-O-methyltransferase (rxn01426_c0), EC 2.1.1.104
   S-Adenosyl-L-methionine + Caffeoyl-CoA <=> H+ + S-Adenosyl-homocysteine + Feruloyl-CoA  (cytosol)
   Genes: gnl_DSMZ_unitig_0_quiver_consensus_5098883_5098227

2. S-adenosyl-L-methionine:caffeoyl-CoA 3-O-methyltransferase (rxn04432_c0), EC 2.1.1.104
   S-Adenosyl-L-methionine + 5-Hydroxyferuloyl-CoA <=> 2 H+ + S-Adenosyl-homocysteine + Sinapoyl-CoA  (cytosol)
   Genes: gnl_DSMZ_unitig_0_quiver_consensus_5098883_5098227

3. Ferulate:CoA ligase (AMP-forming) (rxn01571_c0), EC 6.2.1.34
   ATP + CoA + Ferulate => PPi + H+ + AMP + Feruloyl-CoA  (cytosol)
   Genes: gnl_DSMZ_unitig_0_quiver_consensus_2866442_2868511

4. coniferyl alcohol:NADP+ oxidoreductase (rxn01887_c0), EC 1.1.1.195
   NADP + Coniferol <=> H+ + NADPH + Ferulaldehyde  (cytosol)
   Genes: gnl_DSMZ_unitig_0_quiver_consensus_1987011_1985968

5. cinnamyl-alcohol:NADP+ oxidoreductase (rxn02189_c0), EC 1.1.1.195
   H+ + NADPH + Cinnamaldehyde <=> NADP + Styrylcarbinol  (cytosol)
   Genes: gnl_DSMZ_unitig_0_quiver_consensus_1987011_1985968

6. Sinapyl alcohol:NADP+ oxidoreductase (rxn02758_c0), EC 1.1.1.195
   H+ + NADPH + Sinapaldehyde <=> NADP + Sinapyl alcohol  (cytosol)
   Genes: gnl_DSMZ_unitig_0_quiver_consensus_1987011_1985968

7. 4-Coumaryl alcohol:NADP+ oxidoreductase (rxn02814_c0), EC 1.1.1.195
   H+ + NADPH + p-Coumaraldehyde <=> NADP + p-Coumaryl alcohol  (cytosol)
   Genes: gnl_DSMZ_unitig_0_quiver_consensus_1987011_1985968

8. trans-5-O-(4-coumaroyl)-D-quinate,NADPH:oxygen oxidoreductase (3'-hydorxylating) (rxn03016_c0), EC 1.14.14.96, 1.14.13.36
   H+ + O2 + NADPH + p-Coumaroyl quinic acid => H2O + NADP + Chlorogenate  (cytosol)
   Genes: gnl_DSMZ_unitig_0_quiver_consensus_3911300_3912853

9. cinnamyl-alcohol:NADP+ oxidoreductase (rxn04424_c0), EC 1.1.1.195
   H+ + NADPH + 5-Hydroxyconiferaldehyde <=> NADP + 5-Hydroxyconiferyl alcohol  (cytosol)
   Genes: gnl_DSMZ_unitig_0_quiver_consensus_1987011_1985968

10. cinnamyl-alcohol:NADP+ oxidoreductase (rxn04425_c0), EC 1.1.1.195
   H+ + NADPH + Caffeyl aldehyde <=> NADP + Caffeyl alcohol  (cytosol)
   Genes: gnl_DSMZ_unitig_0_quiver_consensus_1987011_1985968

11. trans-5-O-(4-coumaroyl)-D-shikimate,NADPH:oxygen oxidoreductase (3'-hydorxylating) (rxn07118_c0), EC 1.14.14.96, 1.14.13.36
   H+ + O2 + NADPH + 4-Coumaroylshikimate => H2O + NADP + 5-O-Caffeoylshikimic acid  (cytosol)
   Genes: gnl_DSMZ_unitig_0_quiver_consensus_3911300_3912853